Pathway: Carotenoid biosynthesis - Corynebacterium glutamicum AR1
KEGG pathway cgq00906
Organism: Corynebacterium glutamicum AR1 (Prokaryotes > Bacteria > Actinomycetota > Corynebacterium)
The steps and any description are KEGG's general ones. This genome's genes are matched to them by orthology.
Only part of this genome's gene assignments is listed here.
Class: Metabolism > Metabolism of terpenoids and polyketides

Reactions
  Geranylgeranyl diphosphate => Prephytoene diphosphate. 2 Geranylgeranyl diphosphate <=> Diphosphate + Prephytoene diphosphate (R02065, EC 2.5.1.32). Catalysed by 15-cis-phytoene synthase: CGLAR1_11505.
  Prephytoene diphosphate => 15-cis-Phytoene. Prephytoene diphosphate <=> Diphosphate + 15-cis-Phytoene (R04218, EC 2.5.1.32). Catalysed by 15-cis-phytoene synthase: CGLAR1_11505.
  Prephytoene diphosphate => 15-cis-Phytoene. Prephytoene diphosphate <=> all-trans-Phytoene + Diphosphate (R07270, EC 2.5.1.32). Catalysed by 15-cis-phytoene synthase: CGLAR1_11505.
